One subsystem of Bacteroides_thetaiotaomicron_VPI_5482.mat&Lactobacillus_plantarum_JDM1.mat (Aruldoss-Immanuel/Community_model), a genome-scale metabolic model of Bacteroides thetaiotaomicron: 22 reactions and 1 gene.

- ATP + Cobinamide + H+ <=> Adenosyl cobinamide + triphosphate(5-) in the c org1. Cobinamide adenyltransferase, encoded by 6666666.58896.peg.2951_org1.
- Adenosyl cobinamide + GTP => Adenosyl cobinamide phosphate + GDP + H+ in the c org1. Adenosyl cobinamide kinase (GTP), no gene assigned.
- Adenosyl cobinamide phosphate + GTP + H+ => Adenosine-GDP-cobinamide + Diphosphate in the c org1. Adenosyl cobinamide phosphate guanyltransferase, no gene assigned.
- Adenosine-GDP-cobinamide + N1-(alpha-D-ribosyl)-5,6-dimethylbenzimidazole => Adenosylcobalamin + GMP + H+ in the c org1. Adenosylcobalamin 5-phosphate synthase, no gene assigned.
- ATP + Cob(I)alamin + H+ <=> Adenosylcobalamin + triphosphate(5-) in the c org1. cob(I)alamin adenosyltransferase, encoded by 6666666.58896.peg.2951_org1.
- 2 S-Adenosyl-L-methionine + Coproporphyrinogen III => 2 CO2 + 2 5-Deoxyadenosine + 2 L-methionine + Protoporphyrinogen IX in the c org1. Oxygen Independent coproporphyrinogen-III oxidase, no gene assigned.
- 3 Fumarate + Protoporphyrinogen IX => Protoporphyrin + 3 Succinate in the c org1. protoporphyrinogen oxidase (anaerobic), no gene assigned.
- ATP + Cob(I)yrinate a,c diamide + H+ => Adenosyl cobyrinate diamide + triphosphate(5-) in the c org1. cob(I)yrinic acid a,c-diamide adenosyltransferase, encoded by 6666666.58896.peg.2951_org1.
- N1-(5-Phospho-alpha-D-ribosyl)-5,6-dimethylbenzimidazole + H2O => phosphate + N1-(alpha-D-ribosyl)-5,6-dimethylbenzimidazole in the c org1. alpha-ribazole 5-phosphate phosphatase, no gene assigned.
- 2 S-Adenosyl-L-methionine + Uroporphyrinogen III => 2 S-Adenosyl-L-homocysteine + dihydrosirohydrochlorin + H+ in the c org1. uroporphyrinogen methyltransferase, no gene assigned.
- dihydrosirohydrochlorin + NAD+ => H+ + NADH + sirohydrochlorin in the c org1. sirohydrochlorin dehydrogenase (NAD), no gene assigned.
- Fe2+ + sirohydrochlorin => 3 H+ + Siroheme in the c org1. sirohydrochlorin ferrochelatase, no gene assigned.
- ATP + Cobinamide + H+ <=> Adenosyl cobinamide + triphosphate(5-) in the c org2. Cobinamide adenyltransferase, no gene assigned.
- Adenosyl cobinamide + GTP => Adenosyl cobinamide phosphate + GDP + H+ in the c org2. Adenosyl cobinamide kinase (GTP), no gene assigned.
- Adenosyl cobinamide phosphate + GTP + H+ => Adenosine-GDP-cobinamide + Diphosphate in the c org2. Adenosyl cobinamide phosphate guanyltransferase, no gene assigned.
- Adenosine-GDP-cobinamide + N1-(alpha-D-ribosyl)-5,6-dimethylbenzimidazole => Adenosylcobalamin + GMP + H+ in the c org2. Adenosylcobalamin 5-phosphate synthase, no gene assigned.
- 2 S-Adenosyl-L-methionine + Coproporphyrinogen III => 2 CO2 + 2 5-Deoxyadenosine + 2 L-methionine + Protoporphyrinogen IX in the c org2. Oxygen Independent coproporphyrinogen-III oxidase, no gene assigned.
- 3 Fumarate + Protoporphyrinogen IX => Protoporphyrin + 3 Succinate in the c org2. protoporphyrinogen oxidase (anaerobic), no gene assigned.
- N1-(5-Phospho-alpha-D-ribosyl)-5,6-dimethylbenzimidazole + H2O => phosphate + N1-(alpha-D-ribosyl)-5,6-dimethylbenzimidazole in the c org2. alpha-ribazole 5-phosphate phosphatase, no gene assigned.
- 2 S-Adenosyl-L-methionine + Uroporphyrinogen III => 2 S-Adenosyl-L-homocysteine + dihydrosirohydrochlorin + H+ in the c org2. uroporphyrinogen methyltransferase, no gene assigned.
- dihydrosirohydrochlorin + NAD+ => H+ + NADH + sirohydrochlorin in the c org2. sirohydrochlorin dehydrogenase (NAD), no gene assigned.
- Fe2+ + sirohydrochlorin => 3 H+ + Siroheme in the c org2. sirohydrochlorin ferrochelatase, no gene assigned.

Subsystem: Vitamin B12 metabolism